KBase model GCF_000179635.2: Riboflavin metabolism
Organism: Hominimerdicola alba 7 = DSM 20455
9 reactions and 5 genes.
The model file names no subsystems; reactions are grouped by the subsystem or pathway that their identifiers have in BiGG, VMH, KEGG or MetaCyc, so a group may be only a fragment of its pathway.

- D-Ribulose5-phosphate => Formate + H+ + 3-4-dihydroxy-2-butanone4-phosphate in the cytosol. D-ribulose 5-phosphate formate-lyase (L-3,4-dihydroxybutan-2-one 4-phosphate-forming) (EC 4.1.99.12), encoded by RUMAL_RS08265.
- 4--1-D-Ribitylamino-5-aminouracil + 3-4-dihydroxy-2-butanone4-phosphate <=> 2 H2O + Phosphate + H+ + 6-7-Dimethyl-8--1-D-ribityllumazine in the cytosol. 5-amino-6-(D-ribitylamino)uracil butanedionetransferase (EC 2.5.1.78), encoded by RUMAL_RS08270.
- H+ + 2 6-7-Dimethyl-8--1-D-ribityllumazine => Riboflavin + 4--1-D-Ribitylamino-5-aminouracil in the cytosol. 6,7-Dimethyl-8-(1-D-ribityl)lumazine:6,7-dimethyl-8-(1-D-ribityl)lumazine 2,3-butanediyltransferase (EC 2.5.1.9), encoded by RUMAL_RS08260.
- ATP + Riboflavin <=> ADP + FMN + H+ in the cytosol. ATP:riboflavin 5'-phosphotransferase (EC 2.7.1.26), encoded by RUMAL_RS15310.
- ATP + FMN => PPi + FAD in the cytosol. ATP:FMN adenylyltransferase (EC 2.7.7.2), encoded by RUMAL_RS15310.
- 3 H2O + GTP => PPi + Formate + 3 H+ + 2,5-Diamino-6-(5'-phosphoribosylamino)-4-pyrimidineone in the cytosol. GTP 7,8-8,9-dihydrolase (diphosphate-forming) (EC 3.5.4.25), encoded by RUMAL_RS08265.
- H2O + H+ + 2,5-Diamino-6-(5'-phosphoribosylamino)-4-pyrimidineone => NH3 + 5-Amino-6--5-phosphoribosylaminouracil in the cytosol. 2,5-Diamino-6-hydroxy-4-(5-phosphoribosylamino)-pyrimidine 2-aminohydrolase (EC 3.5.4.26), encoded by RUMAL_RS08255.
- NADP + 5-Amino-6--5-phosphoribitylaminouracil <=> NADPH + H+ + 5-Amino-6--5-phosphoribosylaminouracil in the cytosol. 5-amino-6-(5-phosphoribitylamino)uracil:NADP+ 1'-oxidoreductase (EC 1.1.1.193), encoded by RUMAL_RS08255.
- H2O + 5-Amino-6--5-phosphoribitylaminouracil => Phosphate + 4--1-D-Ribitylamino-5-aminouracil in the cytosol. pyrimidine phosphatase (EC 3.1.3.-, 3.1.3.104), no gene assigned.

Genes: RUMAL_RS08265, RUMAL_RS15310, RUMAL_RS08270, RUMAL_RS08260, RUMAL_RS08255